One subsystem of bin_005 (David-Lee86/min-com-choc), a genome-scale metabolic model of an organism or community that the file does not name: 3 reactions and 2 genes.

reaction | equation | compartment | EC | gene rule | PMID
shikimate 3-dehydrogenase (NADP+) | L-quinate + NAD(P)+ -> 3-dehydroquinate + NAD(P)H + H+ | cytosol | - | bin_005_contig6_186112_186936_+ | -
3-Dehydroquinate hydro-lyase | 3-dehydroquinate -> H2O + 3-dehydroshikimate | cytosol | - | bin_005_contig6_193785_194696_+ | -
3-Dehydroshikimate hydro-lyase | 3-dehydroshikimate -> protocatechuate + H2O | cytosol | - | - | -

Subsystem: quinate degradation II